Path2Models BMID000000140875: Aminobenzoate degradation
Organism: Aeromonas salmonicida (strain A449)
5 reactions and 8 genes.
The model assigns no subsystems; reactions are grouped by the KEGG pathway of their KEGG reaction, so a group may be only a fragment of its pathway. Arrows are two-way because the pipeline did not curate directions.

reaction | equation | compartment | EC | gene rule | PMID
(S)-3-Hydroxybutanoyl-CoA hydro-lyase | H2O + crotonoyl-CoA(4-) ⇌ (S)-3-hydroxybutanoyl-CoA(4-) | intracellular | 4.2.1.-, 4.2.1.116, 4.2.1.17, 4.2.1.55 | ASA_2145 or ASA_4250 | -
4-Nitrophenyl phosphate phosphohydrolase | H2O + 4-nitrophenyl phosphate ⇌ H(+) + 4-nitrophenolate + phosphate | intracellular | 3.1.3.1, 3.1.3.2, 3.1.3.41 | ASA_1538 or ASA_1539 or ASA_3919 | -
Benzoyl phosphate phosphohydrolase | H2O + Benzoyl phosphate ⇌ 2 H(+) + benzoate + phosphate | intracellular | 3.6.1.7 | ASA_2072 | -
Nitrile aminohydrolase | 2 H2O + benzonitrile ⇌ NH4(+) + benzoate | intracellular | 3.5.5.1, 3.5.5.5, 3.5.5.7 | ASA_2402 | -
Acylamide aminohydrolase | H2O + benzamide ⇌ NH4(+) + benzoate | intracellular | 3.5.1.13, 3.5.1.4, 3.5.5.1 | ASA_3615 | -

Genes: ASA_2145, ASA_4250, ASA_1538, ASA_1539, ASA_3919, ASA_2072, ASA_2402, ASA_3615